1321939.6 (emmamglass/Bacterial_Pathogens_GENRE_Database): Fructose and mannose metabolism
Organism: Helicobacter pylori UM037
8 reactions and 8 genes.
The model file names no subsystems; reactions are grouped by the subsystem or pathway that their identifiers have in BiGG, VMH, KEGG or MetaCyc, so a group may be only a fragment of its pathway.
Identifiers like hpyi:K750_07660 are KEGG genes, often of other species, which seem to stand in for this genome's matching genes.

1. D-Fructose 1-phosphate D-glyceraldehyde-3-phosphate-lyase (rxn38459_c), EC 4.1.2.13
   D-fructose-1-phosphate <-> D-Glyceraldehyde + Glycerone-phosphate  (cytosol)
   Genes: hpyi:K750_07660

2. L-Fuculose-1-Phosphate Lactaldehyde-Lyase (rxn31851_c), EC 4.1.2.17
   L-Fuculose1-phosphate <-> L-Lactaldehyde + Glycerone-phosphate  (cytosol)
   Genes: hpy:HP0112

3. Mannose-1-Phosphate Guanylyltransferase (rxn33633_c), EC 2.7.7.13
   D-Mannose1-phosphate + GTP -> GDP-mannose + PPi  (cytosol)
   Genes: hpyi:K750_09135

4. GDP-D-mannose 4,6-dehydratase (rxn38114_c), EC 4.2.1.47
   GDP-mannose -> H2O + GDP-4-dehydro-D-rhamnose  (cytosol)
   Genes: hpyi:K750_09140

5. GDP-L-fucose synthase (rxn32399_c), EC 1.1.1.271
   GDP-4-dehydro-D-rhamnose + NADPH + H+ <-> GDP-L-fucose + NADP  (cytosol)
   Genes: hpyi:K750_09145

6. D-Mannose 6-phosphate 1,6-phosphomutase (rxn32754_c), EC 5.4.2.8
   D-Mannose1-phosphate <-> D-mannose-6-phosphate  (cytosol)
   Genes: hpyi:K750_02065

7. beta-D-mannan hydrolases (rxn15184_c), EC 3.2.1.25
   1,4-beta-D-Mannan + H2O <-> 2 beta-D-Mannose  (cytosol)
   Genes: mas:Mahau_1112

8. D-Allose-6-Phosphate Aldose-Ketose-Isomerase (rxn08113_c), EC 5.3.1.-
   D-Allose 6-phosphate <-> Allulose 6-phosphate  (cytosol)
   Genes: hpyi:K750_05150

Genes: hpyi:K750_07660, hpyi:K750_09145, hpy:HP0112, hpyi:K750_09135, hpyi:K750_02065, mas:Mahau_1112, hpyi:K750_05150, hpyi:K750_09140